One subsystem of Listeria_monocytogenes_4b_F2365 (opencobra/cobratoolbox), a genome-scale metabolic model of Listeria monocytogenes ATCC 19115: 19 reactions and 16 genes.

1. Methyltransferase
   proton + S-Adenosyl-L-homocysteine + 5 Methyltetrahydropteroyltri L glutamate ⇌ S-Adenosyl-L-methionine + Tetrahydropteroyltri L glutamate  (cytosol)
   Genes: 265669.14.peg.1692

2. S-adenosylhomocysteine nucleosidase reversible, EC 3.2.2.9
   Water + S-Adenosyl-L-homocysteine ⇌ Adenine + S-Ribosyl-L-homocysteine  (cytosol)
   Genes: 265669.14.peg.1505 and 265669.14.peg.1505

3. S-ribosylhomocysteine cleavage enzyme, EC 4.4.1.21
   S-Ribosyl-L-homocysteine → L-homocysteine + 4,5-dihydroxy-2,3-pentanedione  (cytosol)
   Genes: 265669.14.peg.1298

4. O-Acetyl-L-homoserine acetate-lyase
   O-Acetyl-L-homoserine + Reduced thioredoxin + thiosulfate(2-) ⇌ proton + acetate + L-homocysteine + Oxidized thioredoxin + Sulfite  (cytosol)
   Genes: 265669.14.peg.1691 or 265669.14.peg.619

5. cysteine synthase (Thiosulfate)
   Reduced thioredoxin + thiosulfate(2-) + O-Acetyl-L-serine ⇌ proton + acetate + Oxidized thioredoxin + Sulfite + L-cysteine  (cytosol)
   Genes: 265669.14.peg.235

6. Cysteine Desulfhydrase, EC 4.4.1.1, 4.4.1.28, 4.4.1.8
   Water + L-cysteine → pyruvate + Ammonium + Hydrogen sulfide  (cytosol)
   Genes: 265669.14.peg.1690

7. O-acetylhomoserine (thiol)-lyase, EC 2.5.1.49
   O-Acetyl-L-homoserine + Hydrogen sulfide → proton + acetate + L-homocysteine  (cytosol)
   Genes: 265669.14.peg.1691 or 265669.14.peg.619

8. 5 methyltetrahydropteroyltriglutamate homocysteine S methyltransferase
   5 Methyltetrahydropteroyltri L glutamate + L-homocysteine → Tetrahydropteroyltri L glutamate + L-methionine  (cytosol)
   Genes: 265669.14.peg.1692 or 265669.14.peg.858

9. methionine adenosyltransferase, EC 2.5.1.6
   Water + ATP + L-methionine → hydrogenphosphate + S-Adenosyl-L-methionine + Diphosphate  (cytosol)
   Genes: 265669.14.peg.1675

10. cysteine synthase, EC 2.5.1.47, 2.5.1.65
   Hydrogen sulfide + O-Acetyl-L-serine → proton + acetate + L-cysteine  (cytosol)
   Genes: 265669.14.peg.235

11. O-Acetyl-L-homoserine succinate-lyase (adding cysteine), EC 2.5.1.48
   O-Acetyl-L-homoserine + L-cysteine → proton + acetate + L-cystathionine  (cytosol)
   Genes: 265669.14.peg.1691

12. cystathionine b-lyase, EC 4.4.1.8
   Water + L-cystathionine → pyruvate + Ammonium + L-homocysteine  (cytosol)
   Genes: 265669.14.peg.1690

13. O-succinylhomoserine lyase reversible
   L-cysteine + O-Succinyl-L-homoserine ⇌ proton + Succinate + L-cystathionine  (cytosol)
   Genes: 265669.14.peg.1691

14. O-succinylhomoserine lyase (elimination), reversible, EC 2.5.1.48, 4.2.99.9, 4.3.1
   Water + O-Succinyl-L-homoserine ⇌ proton + 2-Oxobutanoate + Ammonium + Succinate  (cytosol)
   Genes: 265669.14.peg.1691

15. O-succinylhomoserine lyase (H2S), irreversible, EC 2.5.1.-, 2.5.1.48
   Hydrogen sulfide + O-Succinyl-L-homoserine → proton + L-homocysteine + Succinate  (cytosol)
   Genes: 265669.14.peg.1691

16. homoserine O-trans-acetylase, EC 2.3.1.31
   Acetyl-CoA + L-homoserine ⇌ Coenzyme A + O-Acetyl-L-homoserine  (cytosol)
   Genes: 265669.14.peg.618

17. Serine acetyltransferase (EC 2.3.1.30)
   Acetyl-CoA + L-serine → Coenzyme A + O-Acetyl-L-serine  (cytosol)
   Genes: 265669.14.peg.1028 or 265669.14.peg.253 or 265669.14.peg.447

18. 2-keto-4-methylthiobutyrate transamination, EC 2.6.1.5, 2.6.1.57
   L-glutamate(1-) + 2-keto-4-methylthiobutyrate → 2-Oxoglutarate + L-methionine  (cytosol)
   Genes: 265669.14.peg.307

19. L-serine ammonia-lyase Glycine, serine and threonine metabolism EC:4.3.1.17
   L-serine → pyruvate + Ammonium  (cytosol)
   Genes: 265669.14.peg.1826 and 265669.14.peg.1827

Subsystem: Methionine and cysteine metabolism